A KEGG organism pathway
Organism: Streptococcus equi subsp. zooepidemicus CY (Prokaryotes > Bacteria > Bacilli > Streptococcus)
Projected from a reference pathway through KEGG orthologs, so not all of it need apply to this organism.

## Reaction sequence 1
(1) Glycerone phosphate <=> D-Glyceraldehyde 3-phosphate. D-Glyceraldehyde 3-phosphate <=> Glycerone phosphate (R01015, EC 5.3.1.1). Catalysed by triosephosphate isomerase (TIM): Q426_02520.
(2) D-Glyceraldehyde 3-phosphate <=> 3-Phospho-D-glyceroyl phosphate. D-Glyceraldehyde 3-phosphate + Orthophosphate + NAD+ <=> 3-Phospho-D-glyceroyl phosphate + NADH + H+ (R01061, EC 1.2.1.12). Catalysed by glyceraldehyde 3-phosphate dehydrogenase (phosphorylating): Q426_07870.
(3) 3-Phospho-D-glyceroyl phosphate <=> 3-Phospho-D-glycerate. ATP + 3-Phospho-D-glycerate <=> ADP + 3-Phospho-D-glyceroyl phosphate (R01512, EC 2.7.2.3). Catalysed by phosphoglycerate kinase: Q426_07860.
(4) 3-Phospho-D-glycerate <=> 2-Phospho-D-glycerate. 2-Phospho-D-glycerate <=> 3-Phospho-D-glycerate (R01518, EC 5.4.2.11). Catalysed by 2,3-bisphosphoglycerate-dependent phosphoglycerate mutase: Q426_06150, Q426_10110.
(5) 2-Phospho-D-glycerate <=> Phosphoenolpyruvate. 2-Phospho-D-glycerate <=> Phosphoenolpyruvate + H2O (R00658, EC 4.2.1.11). Catalysed by enolase 1/2/3: Q426_05280.
(6) Phosphoenolpyruvate => Pyruvate. ATP + Pyruvate <=> ADP + Phosphoenolpyruvate (R00200, EC 2.7.1.40). Catalysed by pyruvate kinase: Q426_04755.

## Reaction sequence 2
(1) L-Aspartate => 4-Phospho-L-aspartate. ATP + L-Aspartate <=> ADP + 4-Phospho-L-aspartate (R00480, EC 2.7.2.4). Catalysed by aspartate kinase: Q426_00005.
(2) 4-Phospho-L-aspartate => L-Aspartate 4-semialdehyde. L-Aspartate 4-semialdehyde + Orthophosphate + NADP+ <=> 4-Phospho-L-aspartate + NADPH + H+ (R02291, EC 1.2.1.11). Catalysed by aspartate-semialdehyde dehydrogenase: Q426_04425.
(3) L-Aspartate 4-semialdehyde => L-Homoserine. L-Homoserine + NAD+ <=> L-Aspartate 4-semialdehyde + NADH + H+ (R01773, EC 1.1.1.3). Catalysed by homoserine dehydrogenase: Q426_03765. Alternatively: L-Homoserine + NADP+ <=> L-Aspartate 4-semialdehyde + NADPH + H+ (R01775, EC 1.1.1.3). Catalysed by homoserine dehydrogenase: Q426_03765.
(4) L-Homoserine => O-Phospho-L-homoserine. ATP + L-Homoserine <=> ADP + O-Phospho-L-homoserine (R01771, EC 2.7.1.39). Catalysed by homoserine kinase: Q426_03770.
(5) O-Phospho-L-homoserine => L-Threonine. O-Phospho-L-homoserine + H2O <=> L-Threonine + Orthophosphate (R01466, EC 4.2.3.1). Catalysed by threonine synthase: Q426_09085.

## Reaction sequence 3
(1) D-Fructose 6-phosphate + D-Glyceraldehyde 3-phosphate <=> D-Erythrose 4-phosphate + D-Xylulose 5-phosphate (R01067, EC 2.2.1.1). Catalysed by transketolase: Q426_00860, Q426_08635, Q426_08640.
(2) D-Erythrose 4-phosphate + D-Fructose 6-phosphate <=> Sedoheptulose 7-phosphate + D-Glyceraldehyde 3-phosphate. Sedoheptulose 7-phosphate + D-Glyceraldehyde 3-phosphate <=> D-Erythrose 4-phosphate + D-Fructose 6-phosphate (R08575, EC 2.2.1.2). Catalysed by transaldolase: Q426_00850, Q426_10095.
(3) Sedoheptulose 7-phosphate + D-Glyceraldehyde 3-phosphate <=> D-Ribose 5-phosphate + D-Xylulose 5-phosphate (R01641, EC 2.2.1.1). Catalysed by transketolase: Q426_00860, Q426_08635, Q426_08640.
(4) D-Xylulose 5-phosphate <=> D-Ribulose 5-phosphate. D-Ribulose 5-phosphate <=> D-Xylulose 5-phosphate (R01529, EC 5.1.3.1). Catalysed by ribulose-phosphate 3-epimerase: Q426_07920.
(5) D-Ribulose 5-phosphate <=> D-Ribose 5-phosphate. D-Ribose 5-phosphate <=> D-Ribulose 5-phosphate (R01056, EC 5.3.1.6). Catalysed by ribose 5-phosphate isomerase A: Q426_03235.

## Reaction sequence 4
(1) L-Glutamate => L-Glutamyl 5-phosphate. ATP + L-Glutamate <=> ADP + L-Glutamyl 5-phosphate (R00239, EC 2.7.2.11). Catalysed by glutamate 5-kinase: Q426_00900.
(2) L-Glutamyl 5-phosphate => L-Glutamate 5-semialdehyde. L-Glutamate 5-semialdehyde + Orthophosphate + NADP+ <=> L-Glutamyl 5-phosphate + NADPH + H+ (R03313, EC 1.2.1.41). Catalysed by glutamate-5-semialdehyde dehydrogenase: proA (Q426_00905).
(3) L-Glutamate 5-semialdehyde => (S)-1-Pyrroline-5-carboxylate. L-Glutamate 5-semialdehyde <=> (S)-1-Pyrroline-5-carboxylate + H2O (R03314). Non-enzymatic.
(4) (S)-1-Pyrroline-5-carboxylate => L-Proline. L-Proline + NADP+ <=> (S)-1-Pyrroline-5-carboxylate + NADPH + H+ (R01251, EC 1.5.1.2). Catalysed by pyrroline-5-carboxylate reductase: Q426_09930.

## Reaction sequence 5
(1) L-Serine => O-Acetyl-L-serine. L-Serine + Acetyl-CoA <=> O-Acetyl-L-serine + CoA (R00586, EC 2.3.1.30). Catalysed by serine O-acetyltransferase: Q426_10380.
(2) O-Acetyl-L-serine + Hydrogen sulfide => L-Cysteine. O-Acetyl-L-serine + Hydrogen sulfide <=> L-Cysteine + Acetate (R00897, EC 2.5.1.47). Catalysed by cysteine synthase: Q426_01100.

## Reaction sequence 6 (genes listed for only part of it)
(1) Phosphoenolpyruvate + D-Erythrose 4-phosphate => 2-Dehydro-3-deoxy-D-arabino-heptonate 7-phosphate. Phosphoenolpyruvate + D-Erythrose 4-phosphate + H2O <=> 2-Dehydro-3-deoxy-D-arabino-heptonate 7-phosphate + Orthophosphate (R01826, EC 2.5.1.54). Catalysed by 3-deoxy-7-phosphoheptulonate synthase: Q426_01360.
(2) 2-Dehydro-3-deoxy-D-arabino-heptonate 7-phosphate => 3-Dehydroquinate. 2-Dehydro-3-deoxy-D-arabino-heptonate 7-phosphate <=> 3-Dehydroquinate + Orthophosphate (R03083, EC 4.2.3.4). Catalysed by 3-dehydroquinate synthase: Q426_01355.
(3) 3-Dehydroquinate => 3-Dehydroshikimate. 3-Dehydroquinate <=> 3-Dehydroshikimate + H2O (R03084, EC 4.2.1.10). Catalysed by 3-dehydroquinate dehydratase I: aroD (Q426_04840).
(4) 3-Dehydroshikimate => Shikimate. Reaction R02413. No gene is listed for this step.
(5) Shikimate => Shikimate 3-phosphate. ATP + Shikimate <=> ADP + Shikimate 3-phosphate (R02412, EC 2.7.1.71). Catalysed by shikimate kinase: Q426_05800.
(6) Shikimate 3-phosphate => 5-O-(1-Carboxyvinyl)-3-phosphoshikimate. Phosphoenolpyruvate + Shikimate 3-phosphate <=> Orthophosphate + 5-O-(1-Carboxyvinyl)-3-phosphoshikimate (R03460, EC 2.5.1.19). Catalysed by 3-phosphoshikimate 1-carboxyvinyltransferase: Q426_05805.
(7) 5-O-(1-Carboxyvinyl)-3-phosphoshikimate => Chorismate. 5-O-(1-Carboxyvinyl)-3-phosphoshikimate <=> Chorismate + Orthophosphate (R01714, EC 4.2.3.5). Catalysed by chorismate synthase: Q426_04835.

## Reaction sequence 7 (genes listed for only part of it)
(1) L-Methionine => S-Adenosyl-L-methionine. Orthophosphate + Diphosphate + S-Adenosyl-L-methionine <=> ATP + L-Methionine + H2O (R00177, EC 2.5.1.6). Catalysed by S-adenosylmethionine synthetase: Q426_05910.
(2) S-Adenosyl-L-methionine => S-Adenosyl-L-homocysteine. Reaction R10404. No gene is listed for this step.
(3) S-Adenosyl-L-homocysteine => S-Ribosyl-L-homocysteine. S-Adenosyl-L-homocysteine + H2O <=> S-Ribosyl-L-homocysteine + Adenine (R00194, EC 3.2.2.9). Catalysed by adenosylhomocysteine nucleosidase: Q426_01465.
(4) S-Ribosyl-L-homocysteine => L-Homocysteine. S-Ribosyl-L-homocysteine <=> (S)-4,5-Dihydroxypentane-2,3-dione + L-Homocysteine (R01291, EC 4.4.1.21). Catalysed by S-ribosylhomocysteine lyase: Q426_01025.
(5) L-Homocysteine => L-Cystathionine. Reaction R10305. No gene is listed for this step.
(6) L-Cystathionine => L-Cysteine. Reaction R01001. No gene is listed for this step.

## Reaction sequence 8 (genes listed for only part of it)
(1) D-Ribulose 5-phosphate + Formaldehyde <=> D-arabino-Hex-3-ulose 6-phosphate. Reaction R05338. No gene is listed for this step.
(2) D-arabino-Hex-3-ulose 6-phosphate <=> D-Fructose 6-phosphate. Reaction R05339. No gene is listed for this step.
(3) D-Fructose 6-phosphate <=> D-Fructose 1,6-bisphosphate. ATP + D-Fructose 6-phosphate <=> ADP + D-Fructose 1,6-bisphosphate (R00756, EC 2.7.1.11). Catalysed by 6-phosphofructokinase 1: Q426_04760.
(4) D-Fructose 1,6-bisphosphate <=> D-Glyceraldehyde 3-phosphate. D-Fructose 1,6-bisphosphate <=> Glycerone phosphate + D-Glyceraldehyde 3-phosphate (R01068, EC 4.1.2.13). Catalysed by fructose-bisphosphate aldolase, class II: Q426_00075.

## Further reactions
3-Methyl-2-oxobutanoic acid <=> L-Valine. L-Valine + 2-Oxoglutarate <=> 3-Methyl-2-oxobutanoic acid + L-Glutamate (R01214, EC 2.6.1.42). Catalysed by branched-chain amino acid aminotransferase: Q426_03340.
(S)-3-Methyl-2-oxopentanoic acid <=> L-Isoleucine. L-Isoleucine + 2-Oxoglutarate <=> (S)-3-Methyl-2-oxopentanoic acid + L-Glutamate (R02199, EC 2.6.1.42). Catalysed by branched-chain amino acid aminotransferase: Q426_03340.
N-Succinyl-LL-2,6-diaminoheptanedioate => LL-2,6-Diaminoheptanedioate. N-Succinyl-LL-2,6-diaminoheptanedioate + H2O <=> Succinate + LL-2,6-Diaminoheptanedioate (R02734, EC 3.5.1.18). Catalysed by succinyl-diaminopimelate desuccinylase: Q426_00460, Q426_06420.
Chorismate => Anthranilate. Chorismate + Ammonia <=> Anthranilate + Pyruvate + H2O (R00985, EC 4.1.3.27). Catalysed by anthranilate synthase component II: Q426_10170.
Chorismate => Anthranilate. Chorismate + L-Glutamine <=> Anthranilate + Pyruvate + L-Glutamate (R00986, EC 4.1.3.27). Catalysed by anthranilate synthase component II: Q426_10170.
Carbamoyl phosphate + L-Ornithine => L-Citrulline. Carbamoyl phosphate + L-Ornithine <=> Orthophosphate + L-Citrulline (R01398, EC 2.1.3.3). Catalysed by ornithine carbamoyltransferase: Q426_06430.
D-Ribose 5-phosphate => 5-Phospho-alpha-D-ribose 1-diphosphate. ATP + D-Ribose 5-phosphate <=> AMP + 5-Phospho-alpha-D-ribose 1-diphosphate (R01049, EC 2.7.6.1). Catalysed by ribose-phosphate pyrophosphokinase: Q426_03870, Q426_09230.
L-Aspartate => L-Asparagine. ATP + L-Aspartate + Ammonia <=> AMP + Diphosphate + L-Asparagine (R00483, EC 6.3.1.1). Catalysed by aspartate--ammonia ligase: Q426_06410.
L-Glutamate => L-Glutamine. ATP + L-Glutamate + Ammonia <=> ADP + Orthophosphate + L-Glutamine (R00253, EC 6.3.1.2). Catalysed by glutamine synthetase: Q426_07845.
Glycine <=> L-Serine. 5,10-Methylenetetrahydrofolate + Glycine + H2O <=> Tetrahydrofolate + L-Serine (R00945, EC 2.1.2.1). Catalysed by glycine hydroxymethyltransferase: glyA (Q426_03965).
L-Serine => Pyruvate. L-Serine <=> Pyruvate + Ammonia (R00220, EC 4.3.1.17). Catalysed by L-serine dehydratase: Q426_09575, Q426_09580.
2-Oxoglutarate <=> L-Glutamate. L-Alanine + 2-Oxoglutarate <=> Pyruvate + L-Glutamate (R00258, EC 2.6.1.2). Catalysed by alanine-synthesizing transaminase: Q426_07365.
(S)-1-Pyrroline-5-carboxylate => L-Proline. L-Proline + NAD+ <=> (S)-1-Pyrroline-5-carboxylate + NADH + H+ (R01248, EC 1.5.1.2). Catalysed by pyrroline-5-carboxylate reductase: Q426_09930.
O-Phospho-L-serine => L-Cysteine. O-Phospho-L-serine + Hydrogen sulfide <=> L-Cysteine + Orthophosphate (R07274, EC 2.5.1.47). Catalysed by cysteine synthase: Q426_01100.
L-Leucine <=> 4-Methyl-2-oxopentanoate. L-Leucine + 2-Oxoglutarate <=> 4-Methyl-2-oxopentanoate + L-Glutamate (R01090, EC 2.6.1.42). Catalysed by branched-chain amino acid aminotransferase: Q426_03340.

The pathway described above: Biosynthesis of amino acids - Streptococcus equi subsp. zooepidemicus CY
KEGG pathway sequ01230
Class: Pathway map

This map presents a modular architecture of the biosynthesis pathways of twenty amino acids, which may be viewed as consisting of the core part and its extensions. The core part is the KEGG module for conversion of three-carbon compounds from glyceraldehyde-3P to pyruvate, together with the pathways around serine and glycine. This KEGG module is the most conserved one in the KEGG MODULE database and is found in almost all the completely sequenced genomes. The extensions are the pathways containing the reaction modules RM001, RM033, RM032, and RM002 for biosynthesis of branched-chain amino acids (left) and basic amino acids (bottom), and the pathways for biosynthesis of histidine and aromatic amino acids (top right). It is interesting to note that the so-called essential amino acids that cannot be synthesized in human and other organisms generally appear in these extensions. Furthermore, the bottom extension of basic amino acids appears to be most divergent containing multiple pathways for lysine biosynthesis and multiple gene sets for arginine biosynthesis.

## Modules complete in this genome
Cysteine biosynthesis, serine => cysteine (M00021)
Glycolysis, core module involving three-carbon compounds (M00002)
PRPP biosynthesis, ribose-5P => PRPP (M00005)
Pentose phosphate pathway, non-oxidative phase, fructose-6P => ribose-5P (M00007)
Proline biosynthesis, glutamate => proline (M00015)
Threonine biosynthesis, aspartate => homoserine => threonine (M00018)
